One subsystem of AGORA 1.03 Dermacoccus nishinomiyaensis, a genome-scale metabolic model of Dermacoccus nishinomiyaensis: 11 reactions and 12 genes.

- D-Erythrose 4-phosphate + H2O + Phosphoenolpyruvate => 2-Dehydro-3-deoxy-D-arabino-heptonate 7-phosphate + phosphate in the cytosol. 3-deoxy-D-arabino-heptulosonate 7-phosphate synthetase (EC 2.5.1.54), encoded by unknown genes and g.244937.CDS.1683.
- 2-Dehydro-3-deoxy-D-arabino-heptonate 7-phosphate => 3-Dehydroquinate + phosphate in the cytosol. 3-dehydroquinate synthase (EC 4.2.3.4), encoded by g.244937.CDS.1679.
- 3-Dehydroquinate => 3-Dehydroshikimate + H2O in the cytosol. 3-dehydroquinate dehydratase, irreversible (EC 4.2.1.10), encoded by g.244937.CDS.886.
- 3-Dehydroshikimate + H+ + NADPH <=> NADP+ + Shikimate in the cytosol. shikimate dehydrogenase (EC 1.1.1.25, 1.1.1.282), encoded by g.244937.CDS.1304 or g.244937.CDS.1790.
- ATP + Shikimate => ADP + H+ + Shikimate 5-phosphate in the cytosol. shikimate kinase (EC 2.7.1.71), encoded by g.244937.CDS.1261.
- Phosphoenolpyruvate + Shikimate 5-phosphate <=> 5-O-(1-Carboxyvinyl)-3-phosphoshikimate + phosphate in the cytosol. 3-phosphoshikimate 1-carboxyvinyltransferase (EC 2.5.1.19), encoded by g.244937.CDS.246.
- 5-O-(1-Carboxyvinyl)-3-phosphoshikimate => chorismate + phosphate in the cytosol. chorismate synthase (EC 4.2.3.5), encoded by g.244937.CDS.1309.
- L-Arogenate + Oxaloacetate <=> L-aspartate(1-) + Prephenate in the cytosol. L-arogenate:2-oxoglutarate aminotransferase, encoded by g.244937.CDS.864.
- H+ + Prephenate => CO2 + H2O + keto-phenylpyruvate in the cytosol. prephenate dehydratase (EC 4.2.1.51, 4.2.1.91), encoded by g.244937.CDS.444.
- 2-Oxoglutarate + L-phenylalanine <=> L-glutamate(1-) + keto-phenylpyruvate in the cytosol. Phenylalanine Transaminase (EC 2.6.1.1, 2.6.1.5, 2.6.1.57), encoded by g.244937.CDS.864 or (unknown gene and g.244937.CDS.1446).
- H+ + L-phenylalanine => CO2 + 2-phenylethanaminium in the cytosol. L-Phenylalanine Carboxy-Lyase (EC 4.1.1.28, 4.1.1.53), encoded by g.244937.CDS.660.

Genes: g.244937.CDS.1309, g.244937.CDS.1683, g.244937.CDS.1679, g.244937.CDS.886, g.244937.CDS.864, g.244937.CDS.1446, g.244937.CDS.660, g.244937.CDS.444, g.244937.CDS.246, g.244937.CDS.1304, g.244937.CDS.1790, g.244937.CDS.1261

Subsystem: Phenylalanine metabolism